Pathway: 2-Oxocarboxylic acid metabolism - Candidatus Comchoanobacter bicostacola
KEGG pathway gbac01210
Organism: Candidatus Comchoanobacter bicostacola (Prokaryotes > Bacteria > other Gammaproteobacteria > Comchoanobacter)
Derived from the reference map by orthology, which does not show that the pathway is active here.
Class: Pathway map

2-Oxocarboxylic acids, also called 2-oxo acids and alpha-keto acids, are the most elementary set of metabolites that includes pyruvate (2-oxopropanoate), 2-oxobutanoate, oxaloacetate (2-oxosuccinate) and 2-oxoglutarate. This diagram illustrates the architecture of chain extension and modification reaction modules for 2-oxocarboxylic acids. The chain extension module RM001 is a tricarboxylic pathway where acetyl-CoA derived carbon is used to extend the chain length by one. The chain modification modules RM002 (including RM032) and RM033, together with a reductive amination step (RC00006 or RC00036), generate basic and branched-chain amino acids, respectively. The modification module RM030 is used in the biosynthesis of glucosinolates, a class of plant secondary metabolites, for conversion to oxime followed by addition of thio-glucose moiety. Furthermore, the chain extension from 2-oxoadipate to 2-oxosuberate is followed by coenzyme B biosynthesis in methonogenic archaea.

## Citrate cycle, first carbon oxidation, oxaloacetate => 2-oxoglutarate (module M00010, complete in this genome)
1) Oxaloacetate + Acetyl-CoA => Citrate. Citrate + CoA <=> Acetyl-CoA + H2O + Oxaloacetate (R00351, EC 2.3.3.1). Catalysed by citrate synthase: gltA (MMH89_02025).
2) Citrate => Isocitrate. Citrate <=> cis-Aconitate + H2O (R01325, EC 4.2.1.3). Catalysed by aconitate hydratase A / 2-methylisocitrate dehydratase: acnA (MMH89_04260). Then: Isocitrate <=> cis-Aconitate + H2O (R01900, EC 4.2.1.3). Catalysed by aconitate hydratase A / 2-methylisocitrate dehydratase: acnA. Alternatively: Citrate <=> Isocitrate (R01324, EC 4.2.1.3). Catalysed by aconitate hydratase A / 2-methylisocitrate dehydratase: acnA.
3) Isocitrate => 2-Oxoglutarate. Isocitrate + NADP+ <=> Oxalosuccinate + NADPH + H+ (R01899, EC 1.1.1.42). Catalysed by isocitrate dehydrogenase: icd (MMH89_02860). Then: Oxalosuccinate <=> 2-Oxoglutarate + CO2 (R00268, EC 1.1.1.42). Catalysed by isocitrate dehydrogenase: icd. Alternatively: Isocitrate + NADP+ <=> 2-Oxoglutarate + CO2 + NADPH + H+ (R00267, EC 1.1.1.42). Catalysed by isocitrate dehydrogenase: icd.

## Further reactions
  Links 2-Oxoglutarate + L-Phenylalanine and L-Glutamate + Phenylpyruvate. L-Phenylalanine + 2-Oxoglutarate <=> Phenylpyruvate + L-Glutamate (R00694, EC 2.6.1.1). Catalysed by aspartate aminotransferase: MMH89_01640.
  Links 2-Oxoglutarate + L-Tyrosine and L-Glutamate + 3-(4-Hydroxyphenyl)pyruvate. L-Tyrosine + 2-Oxoglutarate <=> 3-(4-Hydroxyphenyl)pyruvate + L-Glutamate (R00734, EC 2.6.1.1). Catalysed by aspartate aminotransferase: MMH89_01640.
  2-Oxoglutarate => Succinyl-CoA. 2-Oxoglutarate + CoA + NAD+ <=> Succinyl-CoA + CO2 + NADH + H+ (R08549, EC 1.2.1.105). Catalysed by 2-oxoglutarate dehydrogenase E1 component: MMH89_01785; dihydrolipoyl dehydrogenase: lpdA (MMH89_01140); 2-oxoglutarate dehydrogenase E2 component (dihydrolipoamide succinyltransferase): odhB (MMH89_01790).
  2-Oxoadipate => Glutaryl-CoA. 2-Oxoadipate + CoA + NAD+ <=> Glutaryl-CoA + CO2 + NADH + H+ (R01933, EC 1.2.1.-). Catalysed by dihydrolipoyl dehydrogenase: lpdA; 2-oxoglutarate dehydrogenase E2 component (dihydrolipoamide succinyltransferase): odhB.
  Pyruvate => Acetyl-CoA. Pyruvate + CoA + NAD+ <=> Acetyl-CoA + CO2 + NADH + H+ (R00209, EC 1.2.1.104). Catalysed by pyruvate dehydrogenase E1 component: aceE (MMH89_01130); dihydrolipoyl dehydrogenase: lpdA; pyruvate dehydrogenase E2 component (dihydrolipoyllysine-residue acetyltransferase): MMH89_01135.
  3-Methyl-2-oxobutanoic acid => 2-Methylpropanoyl-CoA. 3-Methyl-2-oxobutanoic acid + CoA + NAD+ <=> 2-Methylpropanoyl-CoA + CO2 + NADH + H+ (R01210, EC 1.2.1.25). Catalysed by dihydrolipoyl dehydrogenase: lpdA.
  (S)-3-Methyl-2-oxopentanoic acid => (S)-2-Methylbutanoyl-CoA. (S)-3-Methyl-2-oxopentanoic acid + CoA + NAD+ <=> (S)-2-Methylbutanoyl-CoA + CO2 + NADH + H+ (R03171, EC 1.2.1.25). Catalysed by dihydrolipoyl dehydrogenase: lpdA.
  Oxaloacetate <=> L-Aspartate. L-Aspartate + 2-Oxoglutarate <=> Oxaloacetate + L-Glutamate (R00355, EC 2.6.1.1). Catalysed by aspartate aminotransferase: MMH89_01640.
  4-Methyl-2-oxopentanoate => 3-Methylbutanoyl-CoA. 4-Methyl-2-oxopentanoate + CoA + NAD+ <=> 3-Methylbutanoyl-CoA + CO2 + NADH + H+ (R01651, EC 1.2.1.25). Catalysed by dihydrolipoyl dehydrogenase: lpdA.

## Modules complete in this genome
  Citrate cycle, first carbon oxidation, oxaloacetate => 2-oxoglutarate (M00010)
  Pyruvate oxidation, pyruvate => acetyl-CoA (M00307)
